Tropane, piperidine and pyridine alkaloid biosynthesis in Legionella pneumophila subsp. pneumophila str. Thunder Bay
Subsystem of 1199191.3 (emmamglass/PATHGENN), a genome-scale metabolic model of Legionella pneumophila subsp. pneumophila str. Thunder Bay. It holds 3 reactions and 2 genes.
The model file names no subsystems; reactions are grouped by the subsystem or pathway that their identifiers have in BiGG, VMH, KEGG or MetaCyc, so a group may be only a fragment of its pathway.
The model names genes by KEGG entries, such as lpu:LPE509_00105. These are probably homologs, not this organism's own genes.

reaction | equation | compartment | EC | gene rule | PMID
Primary-Amine Oxidase | N-Methylputrescine + O2 => 1-Methylpyrrolinium + NH3 + H2O2 | cytosol | 1.4.3.21 | lpu:LPE509_00105 | -
Primary-Amine Oxidase | Cadaverine + H2O + O2 => 5-Aminopentanal + NH3 + H2O2 | cytosol | 1.4.3.21 | lpu:LPE509_00105 | -
Putrescine:putrescine 4-aminobutyltransferase (ammonia-forming) | 2 Putrescine <=> Homospermidine + NH3 | cytosol | 2.5.1.44 | lpn:lpg2495 | -

Genes: lpu:LPE509_00105, lpn:lpg2495